Taurine and hypotaurine metabolism in Escherichia coli O157 H7 str 1044
Subsystem of AGORA2 Escherichia coli O157 H7 str 1044, a genome-scale metabolic model of Escherichia coli O157 H7 str 1044, version 2.01. It holds 3 reactions and 7 genes.

- L-cysteate(1-) + proton -> Carbon dioxide + Taurine in the cytosol. 3-Sulfoalanine Carboxy-Lyase (EC 4.1.1.15, 4.1.1.29), encoded by WP_001295380.1 or WP_000978640.1.
- L-arginine + Taurine <-> Ornithine + Taurocyamine in the cytosol. L-arginine:taurine amidinotransferase, encoded by ECOA_RS19110 or ECOA_RS17910 or ECOA_RS16815 or ECOA_RS02745.
- Water + Hypotaurine + Nicotinamide adenine dinucleotide <-> proton + Nicotinamide adenine dinucleotide - reduced + Taurine in the cytosol. Hypotaurine:NAD+ Oxidoreductase, encoded by WP_000160811.1.

Genes: WP_001295380.1, WP_000978640.1, ECOA_RS19110, ECOA_RS17910, ECOA_RS16815, ECOA_RS02745, WP_000160811.1